Brevundimonas-naejangsanensis (paromita98/RECONSTRUCTION-OF-GENOME-SCALE-METABOLIC-MODEL): acetaldehyde biosynthesis I
Organism: Brevundimonas naejangsanensis
17 reactions.

reaction | equation | compartment | EC | gene rule | PMID
Ethanol:NAD+ oxidoreductase | NAD + Ethanol ⇌ H+ + NADH + Acetaldehyde | cytosol | 1.1.1.1 | - | -
Glycerol:NAD+ oxidoreductase | NAD + Glycerol ⇌ H+ + NADH + D-Glyceraldehyde | cytosol | 1.1.1.1 | - | -
Retinol:NAD+ oxidoreductase | NAD + Retinol ⇌ H+ + NADH + Retinal | cytosol | 1.1.1.1 | - | -
Propane-1,3-diol:NAD+ 1-oxidoreductase | H+ + NADH + Propanal ⇌ NAD + Optal | cytosol | 1.1.1.1 | - | -
Phenylethylalcohol:NAD+ oxidoreductase | NAD + 2-phenylethanol ⇌ H+ + NADH + alpha-Tolualdehyde | cytosol | 1.1.1.1 | - | -
4-Hydroxyphenylethanol:NAD+ oxidoreductase | NAD + Tyrosol ⇌ H+ + NADH + 4-Hydroxyphenylacetaldehyde | cytosol | 1.1.1.1 | - | -
rxn03282 | NAD + 5beta-Cholestane-3alpha,7alpha,26-triol ⇌ H+ + NADH + 3alpha,7alpha-Dihydroxy-5beta-cholestan-26-al | cytosol | 1.1.1.1 | - | -
3,4-Dihydroxyphenylethyleneglycol:NAD+ oxidoreductase | NAD + 3,4-Dihydroxyphenylethyleneglycol ⇌ H+ + NADH + 3,4-Dihydroxymandelaldehyde | cytosol | 1.1.1.1 | - | -
3-Methylbutanol:NAD(P) oxidoreductase | NAD + Isoamyl alcohol ⇌ H+ + NADH + 3-Methylbutanal | cytosol | 1.1.1.1 | - | -
1-hydroxymethylnaphthalene:NAD+ oxidoreductase | NAD + 1-Naphthalenemethanol ⇌ H+ + NADH + 1-Naphthaldehyde | cytosol | 1.1.1.1 | - | -
(2-naphthyl)methanol:NAD+ oxidoreductase | NAD + (2-Naphthyl)methanol ⇌ H+ + NADH + 2-Naphthaldehyde | cytosol | 1.1.1.1 | - | -
Trichloroethanol:NAD+ oxidoreductase | H+ + NADH + Chloral hydrate → H2O + NAD + Trichloroethanol | cytosol | 1.1.1.1 | - | -
alcophosphamide:NAD+ oxidoreductase | H+ + NADH + Aldophosphamide ⇌ NAD + Alcophosphamide | cytosol | 1.1.1.1 | - | -
2-phenyl-1,3-propanediol monocarbamate:NAD+ oxidoreductase | NAD + 2-Phenyl-1,3-propanediol monocarbamate ⇌ H+ + NADH + 3-Carbamoyl-2-phenylpropionaldehyde | cytosol | 1.1.1.1 | - | -
4-hydroxy-5-phenyltetrahydro-1,3-oxazin-2-one:NAD+ oxidoreductase | NAD + 4-Hydroxy-5-phenyltetrahydro-1,3-oxazin-2-one ⇌ H+ + NADH + 5-Phenyl-1,3-oxazinane-2,4-dione | cytosol | 1.1.1.1 | - | -
trans-3-Chloro-2-propene-1-ol:NAD+ oxidoreductase | NAD + trans-3-Chloro-2-propene-1-ol ⇌ H+ + NADH + 3-Chloroallyl aldehyde | cytosol | 1.1.1.1 | - | -
cis-3-Chloro-2-propene-1-ol:NAD+ oxidoreductase | NAD + cis-3-Chloro-2-propene-1-ol ⇌ H+ + NADH + cis-3-Chloroallyl aldehyde | cytosol | 1.1.1.1 | - | -